AGORA 1.03 Parabacteroides goldsteinii dnLKV18: Glycolysis/gluconeogenesis
Organism: Parabacteroides goldsteinii dnLKV18
29 reactions and 46 genes.

1. Acetyl Coenzyme A Synthetase, EC 6.2.1.1
   acetate + ATP + CoA → Acetyl-CoA + AMP + Diphosphate  (cytosol)
   Genes: 1235789.3.peg.2280

2. pyruvate dehydrogenase (dihydrolipoamide) reversible, EC 2.3.1.12, 2.3.1.168
   S-Acetyldihydrolipoamide + CoA ⇌ Acetyl-CoA + dihydrolipoamide  (cytosol)
   Genes: g.31352.CDS.1172

3. pyruvate dehydrogenase (dihydrolipoamide dehydrogenase)
   dihydrolipoamide + NAD+ → H+ + lipoamide + NADH  (cytosol)
   Genes: g.31352.CDS.3442 or g.31352.CDS.1049 or g.31352.CDS.727

4. pyruvate dehydrogenase (lipoamide), EC 1.2.4.1
   H+ + lipoamide + pyruvate → S-Acetyldihydrolipoamide + CO2  (cytosol)

5. alcohol dehydrogenase (ethanol), EC 1.1.1.1, 1.1.1.71
   ethanol + NAD+ ⇌ acetaldehyde + H+ + NADH  (cytosol)
   Genes: (g.31352.CDS.2083 or g.31352.CDS.3458) or (g.31352.CDS.2083 or g.31352.CDS.3458)

6. Enolase, EC 4.2.1.11
   D-Glycerate 2-phosphate ⇌ H2O + Phosphoenolpyruvate  (cytosol)
   Genes: 1235789.3.peg.5702

7. Pyruvate Kinase, EC 2.7.1.40
   ADP + H+ + Phosphoenolpyruvate → ATP + pyruvate  (cytosol)
   Genes: g.31352.CDS.3920

8. Pyruvate,phosphate dikinase., EC 2.7.9.1
   ATP + phosphate + pyruvate → AMP + H+ + Phosphoenolpyruvate + Diphosphate  (cytosol)
   Genes: g.31352.CDS.366

9. phosphoenolpyruvate synthase, EC 2.7.9.2
   ATP + H2O + pyruvate → AMP + 2 H+ + Phosphoenolpyruvate + phosphate  (cytosol)
   Genes: g.31352.CDS.1982

10. fructose-1-phosphate kinase, EC 2.7.1.56
   ATP + D-Fructose 1-phosphate → ADP + D-Fructose 1,6-bisphosphate + H+  (cytosol)
   Genes: g.31352.CDS.669

11. Fructose-Bisphosphate Aldolase, EC 4.1.2.13
   D-Fructose 1,6-bisphosphate ⇌ Dihydroxyacetone phosphate + Glyceraldehyde 3-phosphate  (cytosol)
   Genes: 1235789.3.peg.2311 or 1235789.3.peg.4550

12. Triose-Phosphate Isomerase, EC 5.3.1.1
   Dihydroxyacetone phosphate ⇌ Glyceraldehyde 3-phosphate  (cytosol)
   Genes: 1235789.3.peg.4880

13. Glyceraldehyde-3-Phosphate Dehydrogenase, EC 1.2.1.12, 1.2.1.59
   Glyceraldehyde 3-phosphate + NAD+ + phosphate ⇌ 3-Phospho-D-glyceroyl phosphate + H+ + NADH  (cytosol)
   Genes: 1235789.3.peg.1861

14. Diphosphoglyceromutase, EC 5.4.2.4
   3-Phospho-D-glyceroyl phosphate ⇌ 2,3-bisphosphonato-D-glycerate(5-) + H+  (cytosol)
   Genes: g.31352.CDS.670

15. Phosphoglycerate Kinase, EC 2.7.2.3
   3-Phospho-D-glycerate + ATP ⇌ 3-Phospho-D-glyceroyl phosphate + ADP  (cytosol)
   Genes: 1235789.3.peg.402

16. Fructose-Bisphosphatase, EC 3.1.3.11
   D-Fructose 1,6-bisphosphate + H2O → D-Fructose 6-phosphate + phosphate  (cytosol)
   Genes: 1235789.3.peg.2964

17. beta-D-Glucose 6-phosphate ketol-isomerase, EC 5.3.1.9
   beta-D-glucose 6-phosphate ⇌ D-Fructose 6-phosphate  (cytosol)
   Genes: g.31352.CDS.4238 or g.31352.CDS.4457

18. Phosphofructokinase, EC 2.7.1.11
   ATP + D-Fructose 6-phosphate → ADP + D-Fructose 1,6-bisphosphate + H+  (cytosol)
   Genes: 1235789.3.peg.2890 or 1235789.3.peg.3520

19. Pyrophosphate--fructose 6-phosphate 1-phosphotransferase, beta subunit (EC 2.7.1.90)
   D-Fructose 6-phosphate + Diphosphate → D-Fructose 1,6-bisphosphate + H+ + phosphate  (cytosol)
   Genes: 1235789.3.peg.2043

20. Glucose-6-Phosphate Isomerase, EC 5.3.1.9
   D-Glucose 6-phosphate ⇌ D-Fructose 6-phosphate  (cytosol)
   Genes: 1235789.3.peg.4671 or 1235789.3.peg.4691 or 1235789.3.peg.4693

21. aldose 1-epimerase (glucose), reversible
   beta D-glucose ⇌ D-glucose  (cytosol)
   Genes: g.31352.CDS.61 or g.31352.CDS.2290 or g.31352.CDS.3653

22. Hexokinase (D-Glucose:ATP), EC 2.7.1.1, 2.7.1.2
   ATP + D-glucose → ADP + D-Glucose 6-phosphate + H+  (cytosol)
   Genes: 1235789.3.peg.2844 or 1235789.3.peg.323 or 1235789.3.peg.4128 or 1235789.3.peg.4692

23. alpha-D-Glucose 6-phosphate ketol-isomerase, EC 5.1.3.15, 5.3.1.9
   D-Glucose 6-phosphate ⇌ beta-D-glucose 6-phosphate  (cytosol)
   Genes: g.31352.CDS.4457 or g.31352.CDS.4238

24. phosphoglucomutase
   beta D-Glucose 1-phosphate ⇌ beta-D-glucose 6-phosphate  (cytosol)
   Genes: g.31352.CDS.4529 or g.31352.CDS.4529

25. Phosphoglucomutase, EC 5.4.2.2, 5.4.2.5, 5.4.2.8
   D-Glucose 1-phosphate ⇌ D-Glucose 6-phosphate  (cytosol)
   Genes: g.31352.CDS.5047 or g.31352.CDS.4529

26. ATPD-glucose 6-phosphotransferase
   ATP + beta D-glucose → ADP + beta-D-glucose 6-phosphate + H+  (cytosol)
   Genes: (g.31352.CDS.4730 or g.31352.CDS.2841 or g.31352.CDS.264) or g.31352.CDS.4750

27. Phosphoenolpyruvate Carboxykinase (GTP)
   GTP + Oxaloacetate → CO2 + GDP + Phosphoenolpyruvate  (cytosol)
   Genes: g.31352.CDS.1705

28. Phosphofructokinase, EC 2.7.1.11, 2.7.1.144, 2.7.1.56
   ATP + D-Tagatose 6-phosphate → ADP + H+ + D-Tagatose 1,6-biphosphate  (cytosol)
   Genes: (g.31352.CDS.3162 or g.31352.CDS.2437) or g.31352.CDS.669

29. Phosphoglycerate Mutase, EC 5.4.2.1, 5.4.2.11, 5.4.2.12
   D-Glycerate 2-phosphate ⇌ 3-Phospho-D-glycerate  (cytosol)
   Genes: 1235789.3.peg.1835 or 1235789.3.peg.4258 or 1235789.3.peg.4733